Porphyrin and chlorophyll metabolism in Staphylococcus aureus
Subsystem of 72759.16 (emmamglass/PATHGENN), a genome-scale metabolic model of Staphylococcus aureus. It holds 22 reactions and 31 genes.
The model file names no subsystems; reactions are grouped by the subsystem or pathway that their identifiers have in BiGG, VMH, KEGG or MetaCyc, so a group may be only a fragment of its pathway.
Identifiers like bpsa:BBU_1201 are KEGG genes, often of other species, which seem to stand in for this genome's matching genes.

1. CobT (rxn38087_c), EC 2.4.2.21
   Dimethylbenzimidazole + Nicotinate ribonucleotide <-> Niacin + H+ + alpha-Ribazole 5'-phosphate  (cytosol)
   Genes: bpsa:BBU_1201

2. alpha-ribazole 5-phosphate phosphatase (rxn03150_c), EC 3.1.3.73
   alpha-Ribazole 5'-phosphate + H2O -> alpha-Ribazole + Phosphate  (cytosol)
   Genes: mye:AB431_19055 or thep:DYI95_010310

3. (S)-4-Amino-5-oxopentanoate 4,5-aminomutase (rxn38136_c), EC 5.4.3.8
   L-Glutamate1-semialdehyde <-> 5-Aminolevulinate  (cytosol)
   Genes: sau:SA1681 or sau:SA1491

4. 5-Aminolevulinate hydro-lyase(adding 5-aminolevulinate and (rxn28081_c), EC 4.2.1.24
   2 5-Aminolevulinate -> Porphobilinogen + 2 H2O + H+  (cytosol)
   Genes: sau:SA1492

5. (4-[2-carboxyethyl]-3-[carboxymethyl]pyrrol-2-yl)methyltransferase (hydrolysing) (rxn30743_c), EC 2.5.1.61, 4.3.1.8
   H2O + 4 Porphobilinogen -> 4 NH3 + Hydroxymethylbilane  (cytosol)
   Genes: sau:SA1494

6. Hydroxymethylbilane hydro-lyase(cyclizing) (rxn31104_c), EC 4.2.1.75
   Hydroxymethylbilane <-> UroporphyrinogenIII + H2O  (cytosol)
   Genes: ial:IALB_0540 or sau:SA1493

7. Uroporphyrinogen Methyltransferase (rxn35413_c), EC 2.1.1.107
   2 S-Adenosyl-L-methionine + UroporphyrinogenIII <-> 2 S-Adenosyl-homocysteine + H+ + Precorrin 2  (cytosol)
   Genes: sau:SA2186 or vpn:A21D_01517

8. S-Adenosyl-L-Methionine:Cobalt-Precorrin-5B (C1)-Methyltransferase (rxn07587_c), EC 2.1.1.195
   Cobalt-precorrin 5B + S-Adenosyl-L-methionine <-> Cobalt-precorrin 6 + S-Adenosyl-homocysteine + H+  (cytosol)
   Genes: fpr:FP2_02770 or fpa:FPR_29210 or pth:PTH_0951

9. S-Adenosyl-L-methionine:uroporphyrin-III C-methyltransferase (rxn02774_c), EC 1.3.1.76
   Precorrin 2 + NAD <-> NADH + 2 H+ + Sirohydrochlorin  (cytosol)
   Genes: sau:SA2412

10. Anaerobic Cobalt Chelatase (rxn37661_c), EC 4.99.1.3
   Co2+ + Sirohydrochlorin <-> Cobalt-precorrin 2 + 2 H+  (cytosol)
   Genes: scar:DWB96_02695 or kal:KALB_1452

11. Sirohydrochlorin Ferrochelatase (rxn28987_c), EC 4.99.1.4
   Sirohydrochlorin + Fe2+ <-> Siroheme + 2 H+  (cytosol)
   Genes: sau:SA2412

12. Uroporphyrinogen Iii Decarboxylase (rxn27432_c), EC 4.1.1.37
   4 H+ + UroporphyrinogenIII -> 4 CO2 + CoproporphyrinogenIII  (cytosol)
   Genes: sau:SA1652

13. Coproporphyrinogen-Iii:S-Adenosyl-L-Methionine Oxidoreductase(Decarboxylating) (rxn32318_c), EC 1.3.98.3, 1.3.99.22
   CoproporphyrinogenIII + 2 S-Adenosyl-L-methionine <-> ProtoporphyrinogenIX + 2 5'-Deoxyadenosine + 2 CO2 + 2 L-Methionine  (cytosol)
   Genes: bwh:A9C19_05950 or cbv:U729_50

14. Protoporphyrinogen Oxidase (Ppox) (rxn31241_c), EC 1.3.3.4
   3 O2 + 2 ProtoporphyrinogenIX <-> 6 H2O + 2 Protoporphyrin  (cytosol)
   Genes: sau:SA1650

15. FCLT (rxn30378_c), EC 4.99.1.1
   Protoporphyrin + Fe2+ <-> Heme + 2 H+  (cytosol)
   Genes: sau:SA1651 or soo:FBF35_02515

16. Heme O Biosynthesis (rxn38143_c), EC 2.5.1.-
   H2O + Heme + Farnesyldiphosphate <-> hemeO + PPi + H+  (cytosol)
   Genes: sah:SaurJH1_1198

17. Hydrogenobyrinic-Acid-A,C-Diamide:Cobalt Cobalt-Ligase (Adp-Forming) (rxn10476_c), EC 6.6.1.2
   Hydrogenobyrinate diamide + H2O + ATP + Co2+ <-> Cob(II)yrinate diamide + ADP + Phosphate + 5 H+  (cytosol)
   Genes: mbu:Mbur_0865 or mmx:MmarC6_0756 or meta:Y590_25770

18. adenosylcobyric acid synthase (glutamine-hydrolysing) (rxn03540_c), EC 6.3.5.10
   Adenosyl cobyrinate diamide + 4 H2O + 4 ATP + 4 L-Glutamine <-> Adenosylcobyric acid + 4 ADP + 4 Phosphate + 4 L-Glutamate + 4 H+  (cytosol)
   Genes: lmx:LMOSLCC2372_1204

19. precorrin-8X methylmutase (rxn04052_c), EC 5.4.1.2, 5.4.99.60
   Cobalt-precorrin 8 <-> Cobyrinate + H+  (cytosol)
   Genes: mic:Mic7113_1764

20. Precorrin 8X 11,12-methylmutase (rxn03512_c), EC 5.4.1.2, 5.4.99.61
   Precorrin 8 + 3 H+ <-> Hydrogenobyrinate  (cytosol)
   Genes: mic:Mic7113_1764

21. Ferroxidase, Iron Ii:Oxygen Oxidoreductase (rxn31826_c), EC 1.16.3.1
   O2 + 4 H+ + 4 Fe2+ <-> 4 fe3 + 2 H2O  (cytosol)
   Genes: boh:AKI39_23105 or bsol:FSW04_14200

22. RXN-10642 (rxn35415_c), EC 4.1.1.37
   UroporphyrinogenI + 4 H+ -> CoproporphyrinogenI + 4 CO2  (cytosol)
   Genes: sau:SA1652

Genes: sau:SA1651, soo:FBF35_02515, mye:AB431_19055, thep:DYI95_010310, ial:IALB_0540, sau:SA1493, bpsa:BBU_1201, sau:SA1492, scar:DWB96_02695, kal:KALB_1452, sau:SA1681, sau:SA1491, mbu:Mbur_0865, mmx:MmarC6_0756, meta:Y590_25770, lmx:LMOSLCC2372_1204, sah:SaurJH1_1198, bwh:A9C19_05950, cbv:U729_50, fpr:FP2_02770, fpa:FPR_29210, pth:PTH_0951, sau:SA2412, mic:Mic7113_1764, boh:AKI39_23105, bsol:FSW04_14200, sau:SA1494, sau:SA1650, sau:SA2186, vpn:A21D_01517, sau:SA1652